Cardiolipin Biosynthesis CL(18:1(9Z)/22:5(4Z,7Z,10Z,13Z,16Z)/20:2(11Z,14Z)/20:3(11Z,14Z,17Z)) (SMP0293456, PW299082)

Organism: Mus musculus
Category: Metabolite Pathway / Metabolic
Propagated by homology from PW217703

Summary:
Cardiolipin (CL) is an important component of the inner mitochondrial membrane where it constitutes about 20% of the total lipid composition. It is essential for the optimal function of numerous enzymes that are involved in mitochondrial energy metabolism (Wikipedia). Cardiolipin biosynthesis occurs mainly in the mitochondria, but there also exists an alternative synthesis route for CDP-diacylglycerol that takes place in the endoplasmic reticulum. This second route may supplement this pathway. All membrane-localized enzymes are coloured dark green in the image. First, dihydroxyacetone phosphate (or glycerone phosphate) from glycolysis is used by the cytosolic enzyme glycerol-3-phosphate dehydrogenase [NAD(+)] to synthesize sn-glycerol 3-phosphate. Second, the mitochondrial outer membrane enzyme glycerol-3-phosphate acyltransferase esterifies an acyl-group to the sn-1 position of sn-glycerol 3-phosphate to form 1-acyl-sn-glycerol 3-phosphate (lysophosphatidic acid or LPA). Third, the enzyme 1-acyl-sn-glycerol-3-phosphate acyltransferase converts LPA into phosphatidic acid (PA or 1,2-diacyl-sn-glycerol 3-phosphate) by esterifying an acyl-group to the sn-2 position of the glycerol backbone. PA is then transferred to the inner mitochondrial membrane to continue cardiolipin synthesis. Fourth, magnesium-dependent phosphatidate cytidylyltransferase catalyzes the conversion of PA into CDP-diacylglycerol. Fifth, CDP-diacylglycerol--glycerol-3-phosphate 3-phosphatidyltransferase synthesizes phosphatidylglycerophosphate (PGP). Sixth, phosphatidylglycerophosphatase and protein-tyrosine phosphatase dephosphorylates PGP to form phosphatidylglycerol (PG). Last, cardiolipin synthase catalyzes the synthesis of cardiolipin by transferring a phosphatidyl group from a second CDP-diacylglycerol to PG. It requires a divalent metal cation cofactor.

Reactions among these elements:
1. Dihydroxyacetone phosphate + NADH => Glycerol 3-phosphate + NAD; catalysed by Glycerol-3-phosphate dehydrogenase [NAD(+)], cytoplasmic (Gpd1)
2. Oleoyl-CoA + Glycerol 3-phosphate => Coenzyme A + LysoPA(18:1(9Z)/0:0); catalysed by Glycerol-3-phosphate acyltransferase (Gpam), glycerol-3-phosphate acyltransferase
3. LysoPA(18:1(9Z)/0:0) + Osbondoyl-CoA => PA(18:1(9Z)/22:5(4Z,7Z,10Z,13Z,16Z)) + Coenzyme A; catalysed by 1-Acyl-sn-glycerol-3-phosphate acyltransferase epsilon (Agpat5)
4. Cytidine triphosphate + PA(18:1(9Z)/22:5(4Z,7Z,10Z,13Z,16Z)) => Pyrophosphate + CDP-DG(18:1(9Z)/22:5(4Z,7Z,10Z,13Z,16Z)); catalysed by Phosphatidate cytidylyltransferase 2 (Cds2)
5. CDP-DG(18:1(9Z)/22:5(4Z,7Z,10Z,13Z,16Z)) + Glycerol 3-phosphate => PGP(18:1(9Z)/22:5(4Z,7Z,10Z,13Z,16Z)) + Cytidine monophosphate; catalysed by CDP-diacylglycerol--glycerol-3-phosphate 3-phosphatidyltransferase, mitochondrial (Pgs1)

Proteins:
Glycerol-3-phosphate dehydrogenase [NAD(+)], cytoplasmic (Gpd1, P13707); Glycerol-3-phosphate dehydrogenase [NAD(+)], cytoplasmic (Gpd1, Q5DTS5); 1-Acyl-sn-glycerol-3-phosphate acyltransferase epsilon (Agpat5, Q9D1E8); 1-acyl-sn-glycerol-3-phosphate acyltransferase epsilon (Agpat5, Q8CGN6); Phosphatidate cytidylyltransferase 2 (Cds2, Q99L43); Phosphatidate cytidylyltransferase 2 (Cds2, Q6NSU1); CDP-diacylglycerol--glycerol-3-phosphate 3-phosphatidyltransferase, mitochondrial (Pgs1, Q8BHF7); CDP-diacylglycerol--glycerol-3-phosphate 3-phosphatidyltransferase, mitochondrial (Pgs1, Q8R4R7); Phosphatidylglycerophosphatase and protein-tyrosine phosphatase 1 (Ptpmt1, Q66GT5); Phosphatidylglycerophosphatase and protein-tyrosine phosphatase 1 (Ptpmt1, Q9D622); Glycerol-3-phosphate acyltransferase; Cardiolipin synthase

Genes in the diagram:
Gpam, Crls1

Metabolites:
CDP-DG(18:1(9Z)/22:5(4Z,7Z,10Z,13Z,16Z)); Coenzyme A; Cytidine monophosphate; Cytidine triphosphate; Dihydroxyacetone phosphate; Glycerol 3-phosphate; Hydrogen Ion; LysoPA(18:1(9Z)/0:0); NAD; NADH; Oleoyl-CoA; Osbondoyl-CoA; PA(18:1(9Z)/22:5(4Z,7Z,10Z,13Z,16Z)); PG(16:0/16:0); PGP(18:1(9Z)/22:5(4Z,7Z,10Z,13Z,16Z)); Phosphate; Pyrophosphate; Water

References:
PMID 3027100, PMID 3755721, PMID 3015943, PMID 1721057, PMID 16682971, PMID 16141072